Oxidative phosphorylation - Pseudomonas putida H8234
KEGG pathway pput00190
Organism: Pseudomonas putida H8234 (Prokaryotes > Bacteria > other Gammaproteobacteria > Pseudomonas)
Derived from the reference map by orthology, which does not show that the pathway is active here.
Class: Metabolism > Energy metabolism

[Reactions]
- Succinate + Quinone => Fumarate + Hydroquinone. Quinone + Succinate <=> Hydroquinone + Fumarate (R02164, EC 1.3.5.1). Catalysed by succinate dehydrogenase flavoprotein subunit: sdhA (L483_23290); succinate dehydrogenase iron-sulfur subunit: sdhB (L483_23285); succinate dehydrogenase cytochrome b subunit: L483_14840, L483_23300; succinate dehydrogenase membrane anchor subunit: L483_23295.
- Ubiquinone + NADH + H+ => Ubiquinol + NAD+. Ubiquinone + NADH + H+ + 4 H+ <=> Ubiquinol + NAD+ + 4 H+ (R11945, EC 7.1.1.2). Catalysed by NADH-quinone oxidoreductase subunit A: L483_22940; NADH-quinone oxidoreductase subunit B: L483_22945; NADH-quinone oxidoreductase subunit E: L483_22955; NADH-quinone oxidoreductase subunit F: L483_22960; NADH-quinone oxidoreductase subunit G: L483_22965; NADH-quinone oxidoreductase subunit H: L483_22970; NADH-quinone oxidoreductase subunit I: L483_22975; NADH-quinone oxidoreductase subunit J: L483_22980; NADH-quinone oxidoreductase subunit K: L483_22985; NADH-quinone oxidoreductase subunit L: L483_22990; NADH-quinone oxidoreductase subunit M: L483_22995; NADH-quinone oxidoreductase subunit N: L483_23000; NADH-quinone oxidoreductase subunit C/D: L483_22950.

[Other genes on the map]
- L483_03280: FAD-dependent pyridine nucleotide-disulfide oxidoreductase [K03885; EC 1.6.5.9]
- L483_19095: FAD-dependent pyridine nucleotide-disulfide oxidoreductase [K03885; EC 1.6.5.9]
- L483_27080: iron-sulfur protein [K00411; EC 7.1.1.8]
- L483_27075: cytochrome B [K00412]
- L483_27070: cytochrome C [K00413]
- L483_00190: protoheme IX farnesyltransferase [K02257; EC 2.5.1.141]
- L483_04115: protoheme IX farnesyltransferase [K02257; EC 2.5.1.141]
- L483_04110: cytochrome O ubiquinol oxidase [K02300]
- L483_00165: MFS transporter [K02276; EC 7.1.1.9]
- L483_00155: cytochrome oxidase subunit I [K02274; EC 7.1.1.9]
- L483_00150: cytochrome B559 subunit alpha [K02275; EC 7.1.1.9]
- L483_00160: cysteine synthase [K02258]
- L483_00185: cytochrome B561 [K02259; EC 1.17.99.9]
- L483_23580: cytochrome oxidase subunit I [K00404; EC 7.1.1.9]
- L483_23600: cytochrome oxidase subunit I [K00404; EC 7.1.1.9]
- L483_23585: peptidase S41 [K00405]
- L483_23605: peptidase S41 [K00405]
- L483_23590: cytochrome C oxidase [K00407]
- L483_23610: cytochrome oxidase [K00407]
- L483_23595: cytochrome CBB3 [K00406]
- L483_23615: cytochrome CBB3 [K00406]
- L483_04105: cytochrome O ubiquinol oxidase [K02299]
- L483_04100: cytochrome O ubiquinol oxidase [K02298; EC 7.1.1.3]
- L483_04095: ubiquinol oxidase subunit II [K02297; EC 7.1.1.3]
- L483_27750: cytochrome D ubiquinol oxidase subunit I [K00425; EC 7.1.1.7]
- L483_27745: ubiquinol oxidase subunit II, cyanide insensitive [K00426; EC 7.1.1.7]
- L483_22025: hypothetical protein [K08738]
- L483_32215: F0F1 ATP synthase subunit alpha [K02111; EC 7.1.2.2, 7.2.2.1]
- L483_32205: F0F1 ATP synthase subunit beta [K02112; EC 7.1.2.2, 7.2.2.1]
- L483_32210: F0F1 ATP synthase subunit gamma [K02115]
- L483_32220: F0F1 ATP synthase subunit delta [K02113]
- atpC (L483_32200): F0F1 ATP synthase subunit epsilon [K02114]
- L483_32235: F0F1 ATP synthase subunit A [K02108]
- L483_32225: F0F1 ATP synthase subunit B [K02109]
- L483_32230: F0F1 ATP synthase subunit C [K02110]
- L483_02820: inorganic pyrophosphatase [K01507; EC 3.6.1.1]
- L483_31260: polyphosphate kinase [K00937; EC 2.7.4.1]
- L483_01445: polyphosphate kinase [K22468; EC 2.7.4.34]
- L483_03635: polyphosphate kinase [K22468; EC 2.7.4.34]

[Modules complete in this genome]
- Cytochrome c oxidase, cbb3-type (M00156)
- NADH:quinone oxidoreductase, prokaryotes (M00144)
- Succinate dehydrogenase, prokaryotes (M00149)
- Cytochrome bc1 complex respiratory unit (M00151)
- Cytochrome c oxidase, prokaryotes (M00155)
- Cytochrome o ubiquinol oxidase (M00417)
- F-type ATPase, prokaryotes and chloroplasts (M00157)
